Butanoate Metabolism in an organism or community that the file does not name
Subsystem of target_model_Cluster16_t1pks_otherks_t2pks (kaist-sbml/gem), a genome-scale metabolic model of an organism or community that the file does not name. It holds 3 reactions and 11 genes.

- Nicotinamide adenine dinucleotide + (R)-3-Hydroxybutanoate <=> Nicotinamide adenine dinucleotide - reduced + H+ + Acetoacetate in the cytoplasm. (R)-3-Hydroxybutanoate:NAD+ oxidoreductase (EC 1.1.1.30), encoded by SAP1_RS07595.
- ATP + Acetoacetate + Coenzyme A => Acetoacetyl-CoA + Diphosphate + AMP in the cytoplasm. Acetoacetyl-CoA:acetate CoA-transferase, encoded by SAP1_RS23835 or SAP1_RS03320 or SAP1_RS35895.
- Isobutyryl-CoA => Butanoyl-CoA in the cytoplasm. isobutyryl-CoA mutase (irreversible), encoded by (SAP1_RS17955 and SAP1_RS10110 and SAP1_RS10765 and SAP1_RS10760 and SAP1_RS15145 and SAP1_RS10110 and SAP1_RS17555 and SAP1_RS14775) or SAP1_RS17955.

Genes: SAP1_RS23835, SAP1_RS03320, SAP1_RS35895, SAP1_RS07595, SAP1_RS17955, SAP1_RS10110, SAP1_RS10765, SAP1_RS10760, SAP1_RS15145, SAP1_RS17555, SAP1_RS14775